One subsystem of B_longum_subsp_infantis (behzadk/ParaGEM), a genome-scale metabolic model of an organism or community that the file does not name: 4 reactions and 6 genes.
The model file names no subsystems; reactions are grouped by the subsystem or pathway that their identifiers have in BiGG, VMH, KEGG or MetaCyc, so a group may be only a fragment of its pathway.

1. Hydroxyacylglutathione hydrolase, EC 3.1.2.6
   H2O + (R)-S-Lactoylglutathione => Reduced glutathione + H+ + D-Lactate  (cytosol)

2. Lacaldehyde reductase (R-propane-1,2-diol forming), EC 1.1.1.77
   H+ + D-Lactaldehyde + Nicotinamide adenine dinucleotide - reduced <=> (R)-Propane-1,2-diol + Nicotinamide adenine dinucleotide  (cytosol)
   Genes: BAJ68138_1

3. Methylglyoxal synthase, EC 4.2.3.3
   Dihydroxyacetone phosphate => Methylglyoxal + Phosphate  (cytosol)
   Genes: BAJ69833_1 (can also be spontaneous)

4. Aldose reductase (methylglyoxal), EC 1.1.1.-
   H+ + Methylglyoxal + Nicotinamide adenine dinucleotide phosphate - reduced => Acetol + Nicotinamide adenine dinucleotide phosphate  (cytosol)
   Genes: BAJ68007_1 or BAJ68044_1 or BAJ68164_1 or BAJ69599_1

Genes: BAJ68007_1, BAJ68044_1, BAJ68164_1, BAJ69599_1, BAJ68138_1, BAJ69833_1

Subsystem: Methylglyoxal Metabolism